One subsystem of AGORA2 Ureaplasma urealyticum serovar 13 str ATCC 33698, a genome-scale metabolic model of Ureaplasma urealyticum serovar 13 str ATCC 33698, version 2.01: 3 reactions and 4 genes.

1. Alanyl Aminopeptidase (Cys-Gly), EC 3.4.11.1, 3.4.11.2, 3.4.11.23, 3.4.13.-, 3.4.13.18
   L-cysteinylglycine + H2O -> L-cysteine + Glycine  (cytosol)
   Genes: UUR13_RS00270 or UUR13_RS02045 or UUR13_RS01870
   Rhea 28786; KEGG R00899; MetaNetX MNXR95828

2. Glutathione: 15-HPETE oxidoreductase
   15(S)-HPETE(1-) + 2 Reduced glutathione <-> Oxidized glutathione + H2O + (15S)-15-Hydroxy-5,8,11-cis-13-trans-eicosatetraenoate  (cytosol)
   Genes: WP_004025630.1

3. Glutathione Peroxidase, EC 1.11.1.9
   2 Reduced glutathione + Hydrogen peroxide -> Oxidized glutathione + 2 H2O  (cytosol)
   Genes: WP_004025630.1 or WP_004025630.1
   MetaNetX MNXR2828

Subsystem: Glutathione metabolism